One subsystem of Gut microbiome atlas model msp_0910, a genome-scale metabolic model of Bifidobacterium catenulatum (metagenomic species pangenome msp_0910): 4 reactions.
The model file names no subsystems; reactions are grouped by the subsystem or pathway that their identifiers have in BiGG, VMH, KEGG or MetaCyc, so a group may be only a fragment of its pathway.

1. L-Glutamate racemase, EC 5.1.1.3
   L-Glutamate ⇌ D-Glutamate  (cytosol)

2. UDP-N-acetylmuramoyl-L-alanine:D-glutamate ligase(ADP-forming), EC 6.3.2.9
   ATP + D-Glutamate + UDP-N-acetylmuramoyl-L-alanine → ADP + Phosphate + H+ + UDP-N-acetylmuramoyl-L-alanyl-D-glutamate  (cytosol)

3. D-Glutamine amidohydrolase, EC 3.5.1.2, 3.5.1.35, 3.5.1.38
   H2O + D-Glutamine → NH3 + D-Glutamate  (cytosol)

4. UDP-N-acetylmuramate:L-alanine ligase (ADP-forming), EC 6.3.2.8
   ATP + L-Alanine + UDP-MurNAc → ADP + Phosphate + H+ + UDP-N-acetylmuramoyl-L-alanine  (cytosol)

Subsystem: D-Glutamine and D-glutamate metabolism